De Novo Triacylglycerol Biosynthesis TG(i-19:0/i-20:0/a-21:0) (SMP0039743, PW040647)

Organism: Homo sapiens
Category: Metabolic

Summary:
A triglyceride (TG, triacylglycerol, TAG, or triacylglyceride) is an ester derived from glycerol and three fatty acids. Triglycerides are the main constituents of body fat in humans and other animals, as well as vegetable fat. They are also present in the blood to enable the bidirectional transference of adipose fat and blood glucose from the liver, and are a major component of human skin oils. (Wikipedia) De novo biosynthesis of triglycerides is also known as the phosphatidic acid pathway, and it is mainly associated with the liver and adipose tissue. All membrane-localized enzymes are coloured dark green in the image. First, dihydroxyacetone phosphate (or glycerone phosphate) from glycolysis is used by the cytosolic enzyme glycerol-3-phosphate dehydrogenase [NAD(+)] to synthesize sn-glycerol 3-phosphate. Second, the mitochondrial outer membrane enzyme glycerol-3-phosphate acyltransferase esterifies an acyl-group to the sn-1 position of sn-glycerol 3-phosphate to form 1-acyl-sn-glycerol 3-phosphate (lysophosphatidic acid or LPA). The next three steps are localized to the endoplasmic reticulum membrane. The enzyme 1-acyl-sn-glycerol-3-phosphate acyltransferase converts LPA into phosphatidic acid (1,2-diacyl-sn-glycerol 3-phosphate) by esterifying an acyl-group to the sn-2 position of the glycerol backbone. Next, magnesium-dependent phosphatidate phosphatase catalyzes the conversion of phosphatidic acid into diacylglycerol. Last, the enzyme diacylglycerol O-acyltransferase synthesizes triacylglycerol from diacylglycerol and a fatty acyl-CoA.

Reactions:
1. NADH + Dihydroxyacetone phosphate + Hydrogen Ion => NAD + Glycerol 3-phosphate; catalyst: Glycerol-3-phosphate dehydrogenase [NAD(+)], cytoplasmic (GPD1)
2. Isononadecanoyl-CoA + Glycerol 3-phosphate => Coenzyme A + LPA(i-19:0/0:0); catalyst: Glycerol-3-phosphate acyltransferase 1, mitochondrial (GPAM)
3. LPA(i-19:0/0:0) + Isoeicosanoyl-CoA => Coenzyme A + PA(i-19:0/i-20:0); catalyst: 1-acyl-sn-glycerol-3-phosphate acyltransferase alpha (AGPAT1)
4. PA(i-19:0/i-20:0) + Water => DG(i-19:0/i-20:0/0:0) + Phosphate; catalyst: Phosphatidate phosphatase LPIN1 (LPIN1)
5. Anteisoheneicosanoyl-CoA + DG(i-19:0/i-20:0/0:0) => Coenzyme A + TG(i-19:0/i-20:0/a-21:0); catalyst: Diacylglycerol O-acyltransferase 1 (DGAT1)

Linked pathways:
Glycolysis via Dihydroxyacetone phosphate

Proteins:
Glycerol-3-phosphate acyltransferase 1, mitochondrial (GPAM, Q9HCL2); Glycerol-3-phosphate dehydrogenase [NAD(+)], cytoplasmic (GPD1, P21695); 1-acyl-sn-glycerol-3-phosphate acyltransferase alpha (AGPAT1, Q99943); Diacylglycerol O-acyltransferase 1 (DGAT1, O75907); Phosphatidate phosphatase LPIN1 (LPIN1, Q14693)

Metabolites:
Anteisoheneicosanoyl-CoA; Coenzyme A; DG(i-19:0/i-20:0/0:0); Dihydroxyacetone phosphate; Glycerol 3-phosphate; Hydrogen Ion; Isoeicosanoyl-CoA; Isononadecanoyl-CoA; LPA(i-19:0/0:0); NAD; NADH; PA(i-19:0/i-20:0); Phosphate; TG(i-19:0/i-20:0/a-21:0); Water

References:
PMID 18238778, PMID 21873652, PMID 16214399, PMID 8944226, PMID 24549054, PMID 7772607, PMID 14702039, PMID 17974005